Pathway: 2-Oxocarboxylic acid metabolism - Leucobacter luti
KEGG pathway llut01210
Organism: Leucobacter luti (Prokaryotes > Bacteria > Actinomycetota > Leucobacter)
The steps and any description are KEGG's general ones. This genome's genes are matched to them by orthology.
Class: Pathway map

Valine/isoleucine biosynthesis, pyruvate => valine / 2-oxobutanoate => isoleucine (module M00019, complete in this genome)
1) Pyruvate => (S)-2-Acetolactate. (S)-2-Acetolactate + CO2 <=> 2 Pyruvate (R00226, EC 2.2.1.6). Catalysed by acetolactate synthase I/II/III large subunit: K1X41_04200, K1X41_10240; acetolactate synthase I/III small subunit: ilvN (K1X41_04195).
2) (S)-2-Acetolactate <=> 3-Hydroxy-3-methyl-2-oxobutanoic acid (R05071, EC 1.1.1.86). Catalysed by ketol-acid reductoisomerase: ilvC (K1X41_04190).
3) 3-Hydroxy-3-methyl-2-oxobutanoic acid => (R)-2,3-Dihydroxy-3-methylbutanoate. (R)-2,3-Dihydroxy-3-methylbutanoate + NADP+ <=> 3-Hydroxy-3-methyl-2-oxobutanoic acid + NADPH + H+ (R04440, EC 1.1.1.86). Catalysed by ketol-acid reductoisomerase: ilvC.
* Alternative to steps 2-3: (S)-2-Acetolactate => (R)-2,3-Dihydroxy-3-methylbutanoate. (R)-2,3-Dihydroxy-3-methylbutanoate + NADP+ <=> (S)-2-Acetolactate + NADPH + H+ (R04439, EC 1.1.1.86). Catalysed by ketol-acid reductoisomerase: ilvC.
4) (R)-2,3-Dihydroxy-3-methylbutanoate => 3-Methyl-2-oxobutanoic acid. (R)-2,3-Dihydroxy-3-methylbutanoate <=> 3-Methyl-2-oxobutanoic acid + H2O (R04441, EC 4.2.1.9). Catalysed by dihydroxy-acid dehydratase: ilvD (K1X41_01655), ilvD (K1X41_04205).
5) 3-Methyl-2-oxobutanoic acid <=> L-Valine. L-Valine + 2-Oxoglutarate <=> 3-Methyl-2-oxobutanoic acid + L-Glutamate (R01214, EC 2.6.1.42). Catalysed by branched-chain amino acid aminotransferase: K1X41_03010.
6) New starting compound: 2-Oxobutanoate => (S)-2-Aceto-2-hydroxybutanoate. Pyruvate + 2-Oxobutanoate <=> (S)-2-Aceto-2-hydroxybutanoate + CO2 (R08648, EC 2.2.1.6). Catalysed by acetolactate synthase I/II/III large subunit: K1X41_04200, K1X41_10240; acetolactate synthase I/III small subunit: ilvN.
7) (S)-2-Aceto-2-hydroxybutanoate <=> (R)-3-Hydroxy-3-methyl-2-oxopentanoate (R05069, EC 1.1.1.86). Catalysed by ketol-acid reductoisomerase: ilvC.
8) (R)-3-Hydroxy-3-methyl-2-oxopentanoate => (R)-2,3-Dihydroxy-3-methylpentanoate. (R)-2,3-Dihydroxy-3-methylpentanoate + NADP+ <=> (R)-3-Hydroxy-3-methyl-2-oxopentanoate + NADPH + H+ (R05068, EC 1.1.1.86). Catalysed by ketol-acid reductoisomerase: ilvC.
9) (R)-2,3-Dihydroxy-3-methylpentanoate => (S)-3-Methyl-2-oxopentanoic acid. (R)-2,3-Dihydroxy-3-methylpentanoate <=> (S)-3-Methyl-2-oxopentanoic acid + H2O (R05070, EC 4.2.1.9). Catalysed by dihydroxy-acid dehydratase: ilvD.
10) (S)-3-Methyl-2-oxopentanoic acid <=> L-Isoleucine. L-Isoleucine + 2-Oxoglutarate <=> (S)-3-Methyl-2-oxopentanoic acid + L-Glutamate (R02199, EC 2.6.1.42). Catalysed by branched-chain amino acid aminotransferase: K1X41_03010.

Citrate cycle, first carbon oxidation, oxaloacetate => 2-oxoglutarate (module M00010, complete in this genome)
1) Oxaloacetate + Acetyl-CoA => Citrate. Citrate + CoA <=> Acetyl-CoA + H2O + Oxaloacetate (R00351, EC 2.3.3.1). Catalysed by citrate synthase: K1X41_03690.
2) Citrate => Isocitrate. Citrate <=> cis-Aconitate + H2O (R01325, EC 4.2.1.3). Catalysed by aconitate hydratase: acnA (K1X41_01315). Then: Isocitrate <=> cis-Aconitate + H2O (R01900, EC 4.2.1.3). Catalysed by aconitate hydratase: acnA. Alternatively: Citrate <=> Isocitrate (R01324, EC 4.2.1.3). Catalysed by aconitate hydratase: acnA.
3) Isocitrate => 2-Oxoglutarate. Isocitrate + NADP+ <=> Oxalosuccinate + NADPH + H+ (R01899, EC 1.1.1.42). Catalysed by isocitrate dehydrogenase: K1X41_07300. Then: Oxalosuccinate <=> 2-Oxoglutarate + CO2 (R00268, EC 1.1.1.42). Catalysed by isocitrate dehydrogenase: K1X41_07300. Alternatively: Isocitrate + NADP+ <=> 2-Oxoglutarate + CO2 + NADPH + H+ (R00267, EC 1.1.1.42). Catalysed by isocitrate dehydrogenase: K1X41_07300.

Leucine biosynthesis, 2-oxoisovalerate => 2-oxoisocaproate (module M00432, complete in this genome)
1) 3-Methyl-2-oxobutanoic acid + Acetyl-CoA => alpha-Isopropylmalate. alpha-Isopropylmalate + CoA <=> Acetyl-CoA + 3-Methyl-2-oxobutanoic acid + H2O (R01213, EC 2.3.3.13). Catalysed by 2-isopropylmalate synthase: leuA (K1X41_00790), K1X41_03090.
2) alpha-Isopropylmalate => (2R,3S)-3-Isopropylmalate. alpha-Isopropylmalate <=> 2-Isopropylmaleate + H2O (R03968, EC 4.2.1.33). Catalysed by 3-isopropylmalate/(R)-2-methylmalate dehydratase large subunit: leuC (K1X41_00290); 3-isopropylmalate/(R)-2-methylmalate dehydratase small subunit: leuD (K1X41_00295). Then: (2R,3S)-3-Isopropylmalate <=> 2-Isopropylmaleate + H2O (R04001, EC 4.2.1.33). Catalysed by 3-isopropylmalate/(R)-2-methylmalate dehydratase large subunit: leuC; 3-isopropylmalate/(R)-2-methylmalate dehydratase small subunit: leuD.
3) (2R,3S)-3-Isopropylmalate => 4-Methyl-2-oxopentanoate. (2R,3S)-3-Isopropylmalate + NAD+ <=> (2S)-2-Isopropyl-3-oxosuccinate + NADH + H+ (R04426, EC 1.1.1.85). Catalysed by 3-isopropylmalate dehydrogenase: K1X41_03015, K1X41_03225. Then: 4-Methyl-2-oxopentanoate + CO2 <=> (2S)-2-Isopropyl-3-oxosuccinate (R01652). Non-enzymatic.

Ornithine biosynthesis, glutamate => ornithine (module M00028, partly present)
1) L-Glutamate => N-Acetyl-L-glutamate. Acetyl-CoA + L-Glutamate <=> CoA + N-Acetyl-L-glutamate (R00259, EC 2.3.1.1). Catalysed by amino-acid N-acetyltransferase: K1X41_13050; glutamate N-acetyltransferase / amino-acid N-acetyltransferase: argJ (K1X41_03715).
2) N-Acetyl-L-glutamate => N-Acetyl-L-glutamate 5-phosphate. ATP + N-Acetyl-L-glutamate <=> ADP + N-Acetyl-L-glutamate 5-phosphate (R02649, EC 2.7.2.8). Catalysed by acetylglutamate kinase: argB (K1X41_03710).
3) N-Acetyl-L-glutamate 5-phosphate => N-Acetyl-L-glutamate 5-semialdehyde. Reaction R03443. No gene is listed for this step.
4) N-Acetyl-L-glutamate 5-semialdehyde => N-Acetylornithine. Reaction R02283. No gene is listed for this step.
5) N-Acetylornithine => L-Ornithine. N-Acetylornithine + L-Glutamate <=> L-Ornithine + N-Acetyl-L-glutamate (R02282, EC 2.3.1.35). Catalysed by glutamate N-acetyltransferase / amino-acid N-acetyltransferase: argJ.

Isoleucine biosynthesis, pyruvate => 2-oxobutanoate (module M00535, partly present)
1) Pyruvate => (R)-2-Methylmalate. Reaction R07399. No gene is listed for this step.
2) (R)-2-Methylmalate => 2-Methylmaleate. (R)-2-Methylmalate <=> 2-Methylmaleate + H2O (R03896, EC 4.2.1.35). Catalysed by 3-isopropylmalate/(R)-2-methylmalate dehydratase large subunit: leuC; 3-isopropylmalate/(R)-2-methylmalate dehydratase small subunit: leuD.
3) 2-Methylmaleate => D-erythro-3-Methylmalate. 2-Methylmaleate + H2O <=> D-erythro-3-Methylmalate (R03898, EC 4.2.1.35). Catalysed by 3-isopropylmalate/(R)-2-methylmalate dehydratase large subunit: leuC; 3-isopropylmalate/(R)-2-methylmalate dehydratase small subunit: leuD.
4) D-erythro-3-Methylmalate => 2-Oxobutanoate. 2-Oxobutanoate + CO2 + NADH + H+ <=> D-erythro-3-Methylmalate + NAD+ (R00994, EC 1.1.1.85). Catalysed by 3-isopropylmalate dehydrogenase: K1X41_03015, K1X41_03225.

Further reactions
* L-Aspartate => 4-Phospho-L-aspartate. ATP + L-Aspartate <=> ADP + 4-Phospho-L-aspartate (R00480, EC 2.7.2.4). Catalysed by aspartate kinase: K1X41_07075.
* 4-Phospho-L-aspartate => L-Aspartate 4-semialdehyde. L-Aspartate 4-semialdehyde + Orthophosphate + NADP+ <=> 4-Phospho-L-aspartate + NADPH + H+ (R02291, EC 1.2.1.11). Catalysed by aspartate-semialdehyde dehydrogenase: K1X41_07070.
* 2-Oxoglutarate <=> L-Glutamate. L-Alanine + 2-Oxoglutarate <=> Pyruvate + L-Glutamate (R00258, EC 2.6.1.2). Catalysed by alanine-synthesizing transaminase: K1X41_10105.
* Links 2-Oxoglutarate + L-Phenylalanine and L-Glutamate + Phenylpyruvate. L-Phenylalanine + 2-Oxoglutarate <=> Phenylpyruvate + L-Glutamate (R00694, EC 2.6.1.1). Catalysed by aspartate aminotransferase: K1X41_06695.
* Links 2-Oxoglutarate + L-Tyrosine and L-Glutamate + 3-(4-Hydroxyphenyl)pyruvate. L-Tyrosine + 2-Oxoglutarate <=> 3-(4-Hydroxyphenyl)pyruvate + L-Glutamate (R00734, EC 2.6.1.1). Catalysed by aspartate aminotransferase: K1X41_06695.
* 2-Oxoglutarate => Succinyl-CoA. 2-Oxoglutarate + CoA + NAD+ <=> Succinyl-CoA + CO2 + NADH + H+ (R08549, EC 1.2.1.105). Catalysed by dihydrolipoyl dehydrogenase: lpdA (K1X41_01245); multifunctional 2-oxoglutarate metabolism enzyme: K1X41_04735.
* 2-Oxoadipate => Glutaryl-CoA. 2-Oxoadipate + CoA + NAD+ <=> Glutaryl-CoA + CO2 + NADH + H+ (R01933, EC 1.2.1.-). Catalysed by dihydrolipoyl dehydrogenase: lpdA.
* Pyruvate => Acetyl-CoA. Pyruvate + CoA + NAD+ <=> Acetyl-CoA + CO2 + NADH + H+ (R00209, EC 1.2.1.104). Catalysed by pyruvate dehydrogenase E1 component: aceE (K1X41_01095); dihydrolipoyl dehydrogenase: lpdA.
* 3-Methyl-2-oxobutanoic acid => 2-Methylpropanoyl-CoA. 3-Methyl-2-oxobutanoic acid + CoA + NAD+ <=> 2-Methylpropanoyl-CoA + CO2 + NADH + H+ (R01210, EC 1.2.1.25). Catalysed by 2-oxoisovalerate dehydrogenase E1 component subunit alpha: pdhA (K1X41_05000), K1X41_09240; 2-oxoisovalerate dehydrogenase E1 component subunit beta: K1X41_05005, K1X41_09245; dihydrolipoyl dehydrogenase: lpdA; 2-oxoisovalerate dehydrogenase E2 component (dihydrolipoyl transacylase): K1X41_05010, K1X41_09250; 2-oxoisovalerate dehydrogenase E1 component: K1X41_09570.
* 2-Oxobutanoate <=> (S)-2-Aminobutanoate. (S)-2-Aminobutanoate + 2-Oxoglutarate <=> 2-Oxobutanoate + L-Glutamate (R10991, EC 2.6.1.42). Catalysed by branched-chain amino acid aminotransferase: K1X41_03010.
* (S)-3-Methyl-2-oxopentanoic acid => (S)-2-Methylbutanoyl-CoA. (S)-3-Methyl-2-oxopentanoic acid + CoA + NAD+ <=> (S)-2-Methylbutanoyl-CoA + CO2 + NADH + H+ (R03171, EC 1.2.1.25). Catalysed by 2-oxoisovalerate dehydrogenase E1 component subunit alpha: pdhA, K1X41_09240; 2-oxoisovalerate dehydrogenase E1 component subunit beta: K1X41_05005, K1X41_09245; dihydrolipoyl dehydrogenase: lpdA; 2-oxoisovalerate dehydrogenase E2 component (dihydrolipoyl transacylase): K1X41_05010, K1X41_09250; 2-oxoisovalerate dehydrogenase E1 component: K1X41_09570.
* Oxaloacetate <=> L-Aspartate. L-Aspartate + 2-Oxoglutarate <=> Oxaloacetate + L-Glutamate (R00355, EC 2.6.1.1). Catalysed by aspartate aminotransferase: K1X41_06695.
* alpha-Isopropylmalate => (2R,3S)-3-Isopropylmalate. (2R,3S)-3-Isopropylmalate <=> alpha-Isopropylmalate (R10170, EC 4.2.1.33). Catalysed by 3-isopropylmalate/(R)-2-methylmalate dehydratase large subunit: leuC; 3-isopropylmalate/(R)-2-methylmalate dehydratase small subunit: leuD.
* (2R,3S)-3-Isopropylmalate => 4-Methyl-2-oxopentanoate. (2R,3S)-3-Isopropylmalate + NAD+ <=> 4-Methyl-2-oxopentanoate + CO2 + NADH + H+ (R10052, EC 1.1.1.85). Catalysed by 3-isopropylmalate dehydrogenase: K1X41_03015, K1X41_03225.
* 4-Methyl-2-oxopentanoate <=> L-Leucine. L-Leucine + 2-Oxoglutarate <=> 4-Methyl-2-oxopentanoate + L-Glutamate (R01090, EC 2.6.1.42). Catalysed by branched-chain amino acid aminotransferase: K1X41_03010.
* 4-Methyl-2-oxopentanoate => 3-Methylbutanoyl-CoA. 4-Methyl-2-oxopentanoate + CoA + NAD+ <=> 3-Methylbutanoyl-CoA + CO2 + NADH + H+ (R01651, EC 1.2.1.25). Catalysed by 2-oxoisovalerate dehydrogenase E1 component subunit alpha: pdhA, K1X41_09240; 2-oxoisovalerate dehydrogenase E1 component subunit beta: K1X41_05005, K1X41_09245; dihydrolipoyl dehydrogenase: lpdA; 2-oxoisovalerate dehydrogenase E2 component (dihydrolipoyl transacylase): K1X41_05010, K1X41_09250; 2-oxoisovalerate dehydrogenase E1 component: K1X41_09570.
* 2-(2'-Methylthio)ethylmalic acid <=> 3-(2'-Methylthio)ethylmalic acid (R08620, EC 4.2.1.170). Catalysed by 3-isopropylmalate/(R)-2-methylmalate dehydratase large subunit: leuC.
* Links 2-Oxo-5-methylthiopentanoic acid and Homomethionine. 2-Oxo-5-methylthiopentanoic acid + L-Amino acid <=> Homomethionine + 2-Oxo acid (R08622, EC 2.6.1.-). Catalysed by branched-chain amino acid aminotransferase: K1X41_03010.
* 2-(3'-Methylthio)propylmalic acid <=> 3-(3'-Methylthio)propylmalic acid (R08624, EC 4.2.1.170). Catalysed by 3-isopropylmalate/(R)-2-methylmalate dehydratase large subunit: leuC.
* Links 2-Oxo-6-methylthiohexanoic acid and Dihomomethionine. 2-Oxo-6-methylthiohexanoic acid + L-Amino acid <=> Dihomomethionine + 2-Oxo acid (R08626, EC 2.6.1.-). Catalysed by branched-chain amino acid aminotransferase: K1X41_03010.
* 2-(4'-Methylthio)butylmalic acid <=> 3-(4'-Methylthio)butylmalic acid (R08628, EC 4.2.1.170). Catalysed by 3-isopropylmalate/(R)-2-methylmalate dehydratase large subunit: leuC.
* 2-(5'-Methylthio)pentylmalic acid <=> 3-(5'-Methylthio)pentylmalic acid (R08634, EC 4.2.1.170). Catalysed by 3-isopropylmalate/(R)-2-methylmalate dehydratase large subunit: leuC.
* 2-(6'-Methylthio)hexylmalic acid <=> 3-(6'-Methylthio)hexylmalic acid (R08641, EC 4.2.1.170). Catalysed by 3-isopropylmalate/(R)-2-methylmalate dehydratase large subunit: leuC.
* 2-(7'-Methylthio)heptylmalic acid <=> 3-(7'-Methylthio)heptylmalic acid (R08645, EC 4.2.1.170). Catalysed by 3-isopropylmalate/(R)-2-methylmalate dehydratase large subunit: leuC.

Modules complete in this genome
* Valine/isoleucine biosynthesis, pyruvate => valine / 2-oxobutanoate => isoleucine (M00019)
* Citrate cycle, first carbon oxidation, oxaloacetate => 2-oxoglutarate (M00010)
* Leucine biosynthesis, 2-oxoisovalerate => 2-oxoisocaproate (M00432)
